One subsystem of AGORA2 Escherichia coli KTE9, a genome-scale metabolic model of Escherichia coli KTE9, version 2.01: 15 reactions and 24 genes.

reaction | equation | compartment | EC | gene rule | PMID
galactose-6-phosphate isomerase | 6-Phospho-D-galactose ⇌ D-Tagatose 6-phosphate | cytosol | 5.3.1.26 | WP_000151726.1 or WCK_RS19120 | -
Galactitol-1-phosphate dehydrogenase | Galactitol 1-phosphate + Nicotinamide adenine dinucleotide ⇌ proton + Nicotinamide adenine dinucleotide - reduced + D-Tagatose 6-phosphate | cytosol | 1.1.1.251 | (WCK_RS08795 or WP_001578608.1) or (WP_001578608.1 or WCK_RS08795) | -
galactonate dehydratase | D-Galactonate → 2-Dehydro-3-deoxy-D-galactonate + Water | cytosol | 4.2.1.6 | (WCK_RS00540 or WP_000705007.1) or (WCK_RS00540 or WP_000705007.1) | -
2-dehydro-3-deoxygalactonokinase | 2-Dehydro-3-deoxy-D-galactonate + ATP → 2-Dehydro-3-deoxy-D-galactonate 6-phosphate + ADP + proton | cytosol | 2.7.1.58 | WCK_RS00530 | -
2-dehydro-3-deoxy-6-phosphogalactonate aldolase | 2-Dehydro-3-deoxy-D-galactonate 6-phosphate ⇌ Glyceraldehyde 3-phosphate + Pyruvate | cytosol | 4.1.2.21 | WCK_RS00535 or WCK_RS03770 | -
Tagatose-bisphosphate aldolase | D-Tagatose 1,6-biphosphate ⇌ Dihydroxyacetone phosphate + Glyceraldehyde 3-phosphate | cytosol | 4.1.2.40 | WCK_RS03400 | -
galactitol-1-phosphate:NAD+ oxidoreductase | Galactitol 1-phosphate + Nicotinamide adenine dinucleotide ⇌ L-Tagatose 6-phosphate + Nicotinamide adenine dinucleotide - reduced | cytosol | - | WCK_RS08795 or WP_001578608.1 | -
3-Ketolactose galactohydrolase | 3-Ketolactose + Water ⇌ 3-Keto-beta-D-galactose + beta D-glucose | cytosol | - | WP_001577813.1 or WCK_RS17735 | -
b-galactosidase | Water + Lactose → D-Galactose + D-glucose | cytosol | 3.2.1.23 | (WP_001577813.1 or WCK_RS17735) or (WP_001577813.1 or WCK_RS17735) | -
Galactokinase | ATP + D-Galactose → ADP + D-galactopyranose 1-phosphate + proton | cytosol | 2.7.1.6 | WCK_RS15595 or WP_000053427.1 | -
Galactose-1-Phosphate Uridylyltransferase | D-galactopyranose 1-phosphate + proton + UTP ⇌ Diphosphate + UDP-D-galactose(2-) | cytosol | 2.7.7.10, 2.7.7.64 | WP_000191508.1 or WCK_RS15590 | -
UDPglucose 4-Epimerase | UDPglucose ⇌ UDP-D-galactose(2-) | cytosol | 5.1.3.2 | WP_001265443.1 or WCK_RS09040 or WCK_RS15585 | -
UDPglucose-Hexose-1-Phosphate Uridylyltransferase | D-galactopyranose 1-phosphate + UDPglucose ⇌ D-Glucose 1-phosphate + UDP-D-galactose(2-) | cytosol | 2.7.7.12 | - | -
UTP-Glucose-1-Phosphate Uridylyltransferase | D-Glucose 1-phosphate + proton + UTP ⇌ Diphosphate + UDPglucose | cytosol | 2.7.7.9 | WP_000718995.1 or WCK_RS13400 or WCK_RS09005 or WP_000183069.1 | -
1,4-Lactone hydroxyacylhydrolase | 1,4-Lactone + Water ⇌ 4-Hydroxyacid + proton | cytosol | - | WP_000635534.1 | -

Subsystem: Galactose metabolism